Cyanoamino acid metabolism in Gardnerella vaginalis
Subsystem of 2702.477 (emmamglass/Gardnerella-Interactions), a genome-scale metabolic model of Gardnerella vaginalis. It holds 3 reactions and 1 gene.
The model file names no subsystems; reactions are grouped by the subsystem or pathway that their identifiers have in BiGG, VMH, KEGG or MetaCyc, so a group may be only a fragment of its pathway.
The model names genes by KEGG entries, such as now:GBF35_11770. These are probably homologs, not this organism's own genes.

1. (R)-Prunasin beta-D-glucohydrolase, EC 3.2.1.118
   H2O + (R)-Prunasin <-> Mandelonitrile + ALPHA-D-GLUCOSE  (cytosol)
   Genes: now:GBF35_11770

2. amygdalin beta-glucosidase, EC 3.2.1.117
   (R)-Prunasin + ALPHA-D-GLUCOSE <-> (R)-Amygdalin + H2O  (cytosol)
   Genes: now:GBF35_11770

3. rxn40387_c
   UDP-glucose + (R)-Prunasin <-> UDP + (R)-Amygdalin  (cytosol)